Others in Salmonella enterica subsp enterica serovar Agona str 43 E 09
Subsystem of AGORA2 Salmonella enterica subsp enterica serovar Agona str 43 E 09, a genome-scale metabolic model of Salmonella enterica subsp enterica serovar Agona str 43 E 09, version 2.01. It holds 7 reactions and 10 genes.

1. Carnityl-CoA dehydratse, EC 4.2.1.149
   L-Carnitinyl-CoA <=> crotonobetainyl-CoA + Water  (cytosol)
   Genes: SA43_RS11690 or WP_000004376.1

2. 2,3-dihydroxybenzoate adenylate synthase, EC 2.7.7.58
   2,3-Dihydroxybenzoate + ATP + proton => (2,3-Dihydroxybenzoyl)adenylate + Diphosphate  (cytosol)
   Genes: SA43_RS09395

3. Protein arginine iminohydrolase
   L-Arginyl-Protein + Water + proton <=> Ammonium + Protein L-citrulline  (cytosol)
   Genes: SA43_RS09050

4. NADPH protein-disulfide oxidoreductase
   Nicotinamide adenine dinucleotide phosphate + Protein dithiol <=> proton + Nicotinamide adenine dinucleotide phosphate - reduced + Protein disulfide  (cytosol)
   Genes: SA43_RS13040

5. Tricarballylate oxidase
   Ubiquinone-8 + Tricarballylate => cis-Aconitate + Ubiquinol-8  (cytosol)
   Genes: SA43_RS07800 and SA43_RS07805

6. triphosphoribosyl-dephospho-CoA synthase
   ATP + Dephospho-CoA + proton <=> Adenine + 2-(5-triphosphoribosyl)-3-dephospho-CoA  (cytosol)
   Genes: SA43_RS16265 or WP_000706208.1

7. Peptide-methionine thioredoxin-disulfide S-oxidoreductase
   Water + Peptide-L-methionine + Oxidized thioredoxin <=> Peptide-L-methionine (R)-S-oxide + Reduced thioredoxin  (cytosol)
   Genes: SA43_RS20770

Genes: SA43_RS11690, WP_000004376.1, SA43_RS09395, SA43_RS09050, SA43_RS13040, SA43_RS07800, SA43_RS07805, SA43_RS16265, WP_000706208.1, SA43_RS20770